Naphthalene degradation in Ligilactobacillus acidipiscis
Subsystem of Lactobacillus acidipiscis strain JCM 10692 (Tjmoutinho/Lactobacillus), a genome-scale metabolic model of Ligilactobacillus acidipiscis. It holds 7 reactions and 5 genes.
The model file names no subsystems; reactions are grouped by the subsystem or pathway that their identifiers have in BiGG, VMH, KEGG or MetaCyc, so a group may be only a fragment of its pathway.

1. rxn04723, EC 1.2.1.-
   H2O + NAD + 3-Methylsalicylaldehyde ⇌ NADH + 2 H+ + 3-Methylsalicylate  (cytosol)
   Genes: 89059_._4_._peg_._492

2. (2-naphthyl)methanol:NAD+ oxidoreductase, EC 1.1.1.1
   NAD + (2-Naphthyl)methanol ⇌ NADH + H+ + 2-Naphthaldehyde  (cytosol)
   Genes: 89059_._4_._peg_._1256 or 89059_._4_._peg_._1257 or 89059_._4_._peg_._135 or 89059_._4_._peg_._469

3. rxn04737, EC 1.2.1.-
   H2O + NAD + 2-Naphthaldehyde ⇌ NADH + 2 H+ + 2-Naphthoic acid  (cytosol)
   Genes: 89059_._4_._peg_._492

4. salicylaldehyde:NAD+ oxidoreductase, EC 1.2.1.-, 1.2.1.65
   H2O + NAD + Salicylaldehyde ⇌ NADH + 2 H+ + SALC  (cytosol)
   Genes: 89059_._4_._peg_._492

5. 1-hydroxymethylnaphthalene:NAD+ oxidoreductase, EC 1.1.1.1
   NAD + 1-Naphthalenemethanol ⇌ NADH + H+ + 1-Naphthaldehyde  (cytosol)
   Genes: 89059_._4_._peg_._1256 or 89059_._4_._peg_._1257 or 89059_._4_._peg_._135 or 89059_._4_._peg_._469

6. rxn04727, EC 1.2.1.-
   H2O + NAD + 1-Naphthaldehyde ⇌ NADH + 2 H+ + 1-Naphthoic acid  (cytosol)
   Genes: 89059_._4_._peg_._492

7. rxn04744, EC 1.2.1.-
   H2O + NAD + 4-Hydroxymethylsalicylaldehyde ⇌ NADH + 2 H+ + 4-Hydroxymethylsalicylate  (cytosol)
   Genes: 89059_._4_._peg_._492